Glutathione metabolism in Faecalibacterium prausnitzii 9 (metagenomic species pangenome msp_0457)
Subsystem of Gut microbiome atlas model msp_0457, a genome-scale metabolic model of Faecalibacterium prausnitzii 9 (metagenomic species pangenome msp_0457). It holds 4 reactions.
The model file names no subsystems; reactions are grouped by the subsystem or pathway that their identifiers have in BiGG, VMH, KEGG or MetaCyc, so a group may be only a fragment of its pathway.

reaction | equation | compartment | EC | gene rule | PMID
rxn00350: glutathione hydralase (periplasmic) | H2O + GSH ⇌ L-Glutamate + Cys-Gly | cytosol | 2.3.2.2, 3.4.11.4 | - | -
rxn00650: membrane alanyl aminopeptidase | H2O + Cys-Gly ⇌ Glycine + L-Cysteine | cytosol | 3.4.11.2, 3.4.11.1, 3.4.11.23, 3.4.13.3 | - | -
rxn05952: (5-Glutamyl)-peptide:amino-acid 5-glutamyltransferase | GSH + L-Amino acid ⇌ Cys-Gly + (5-L-Glutamyl)-L-amino acid | cytosol | 2.3.2.2 | - | -
rxn12049: S-adenosylmethioninamine:cadaverine 3-aminopropyltransferase | S-Adenosylmethioninamine + Cadaverine → H+ + 5-Methylthioadenosine + Aminopropylcadaverine | cytosol | 2.5.1.16 | - | -